The Consensus Genome-Scale Metabolic Model of Yeast (hongzhonglu/digital_cell_course): Sphingoglycolipid metabolism
Organism: Saccharomyces cerevisiae S288C
90 reactions and 4 genes.

- GDP-alpha-D-mannose + inositol-P-ceramide A (C24) → GDP + H+ + mannosylinositol phosphorylceramide A (C24) in the Golgi. MIPC synthase (EC 2.-.-.-, 2.4.-.-), encoded by (CSG2 [YBR036C] and CSH1 [YBR161W]) or (CSG2 [YBR036C] and SUR1 [YPL057C]). PMID 12954640, 18296751. model.S(604,597) curated (PR #222)
- mannosylinositol phosphorylceramide A (C24) [Golgi] + 1-phosphatidyl-1D-myo-inositol (1-16:0, 2-16:1) [Golgi membrane] → inositol phosphomannosylinositol phosphoceramide A (C24) [Golgi] + diglyceride (1-16:0, 2-16:1) [Golgi membrane]. inositolphosphotransferase (PI (1-16:0, 2-16:1) MIPC-A (C24)) (EC 2.-.-.-), encoded by IPT1 [YDR072C]. PMID 18296751, 9368028.
- mannosylinositol phosphorylceramide A (C24) [Golgi] + 1-phosphatidyl-1D-myo-inositol (1-16:1, 2-16:1) [Golgi membrane] → inositol phosphomannosylinositol phosphoceramide A (C24) [Golgi] + diglyceride (1-16:1, 2-16:1) [Golgi membrane]. inositolphosphotransferase (PI (1-16:1, 2-16:1) MIPC-A (C24)) (EC 2.-.-.-), encoded by IPT1 [YDR072C]. PMID 18296751, 9368028.
- mannosylinositol phosphorylceramide A (C24) [Golgi] + 1-phosphatidyl-1D-myo-inositol (1-18:0, 2-16:1) [Golgi membrane] → inositol phosphomannosylinositol phosphoceramide A (C24) [Golgi] + diglyceride (1-18:0, 2-16:1) [Golgi membrane]. inositolphosphotransferase (PI (1-18:0, 2-16:1) MIPC-A (C24)) (EC 2.-.-.-), encoded by IPT1 [YDR072C]. PMID 18296751, 9368028.
- mannosylinositol phosphorylceramide A (C24) [Golgi] + 1-phosphatidyl-1D-myo-inositol (1-18:1, 2-16:1) [Golgi membrane] → inositol phosphomannosylinositol phosphoceramide A (C24) [Golgi] + diglyceride (1-18:1, 2-16:1) [Golgi membrane]. inositolphosphotransferase (PI (1-18:1, 2-16:1) MIPC-A (C24)) (EC 2.-.-.-), encoded by IPT1 [YDR072C]. PMID 18296751, 9368028.
- mannosylinositol phosphorylceramide A (C24) [Golgi] + 1-phosphatidyl-1D-myo-inositol (1-16:0, 2-18:1) [Golgi membrane] → inositol phosphomannosylinositol phosphoceramide A (C24) [Golgi] + diglyceride (1-16:0, 2-18:1) [Golgi membrane]. inositolphosphotransferase (PI (1-16:0, 2-18:1) MIPC-A (C24)) (EC 2.-.-.-), encoded by IPT1 [YDR072C]. PMID 18296751, 9368028.
- mannosylinositol phosphorylceramide A (C24) [Golgi] + 1-phosphatidyl-1D-myo-inositol (1-16:1, 2-18:1) [Golgi membrane] → inositol phosphomannosylinositol phosphoceramide A (C24) [Golgi] + diglyceride (1-16:1, 2-18:1) [Golgi membrane]. inositolphosphotransferase (PI (1-16:1, 2-18:1) MIPC-A (C24)) (EC 2.-.-.-), encoded by IPT1 [YDR072C]. PMID 18296751, 9368028.
- mannosylinositol phosphorylceramide A (C24) [Golgi] + 1-phosphatidyl-1D-myo-inositol (1-18:0, 2-18:1) [Golgi membrane] → inositol phosphomannosylinositol phosphoceramide A (C24) [Golgi] + diglyceride (1-18:0, 2-18:1) [Golgi membrane]. inositolphosphotransferase (PI (1-18:0, 2-18:1) MIPC-A (C24)) (EC 2.-.-.-), encoded by IPT1 [YDR072C]. PMID 18296751, 9368028.
- mannosylinositol phosphorylceramide A (C24) [Golgi] + 1-phosphatidyl-1D-myo-inositol (1-18:1, 2-18:1) [Golgi membrane] → inositol phosphomannosylinositol phosphoceramide A (C24) [Golgi] + diglyceride (1-18:1, 2-18:1) [Golgi membrane]. inositolphosphotransferase (PI (1-18:1, 2-18:1) MIPC-A (C24)) (EC 2.-.-.-), encoded by IPT1 [YDR072C]. PMID 18296751, 9368028.
- GDP-alpha-D-mannose + inositol-P-ceramide A (C26) → GDP + H+ + mannosylinositol phosphorylceramide A (C26) in the Golgi. MIPC synthase (EC 2.-.-.-, 2.4.-.-), encoded by (CSG2 [YBR036C] and CSH1 [YBR161W]) or (CSG2 [YBR036C] and SUR1 [YPL057C]). PMID 12954640, 18296751. model.S(604,598) curated (PR #222)
- mannosylinositol phosphorylceramide A (C26) [Golgi] + 1-phosphatidyl-1D-myo-inositol (1-16:0, 2-16:1) [Golgi membrane] → inositol phosphomannosylinositol phosphoceramide A (C26) [Golgi] + diglyceride (1-16:0, 2-16:1) [Golgi membrane]. inositolphosphotransferase (PI (1-16:0, 2-16:1) MIPC-A (C26)) (EC 2.-.-.-), encoded by IPT1 [YDR072C]. PMID 18296751, 9368028.
- mannosylinositol phosphorylceramide A (C26) [Golgi] + 1-phosphatidyl-1D-myo-inositol (1-16:1, 2-16:1) [Golgi membrane] → inositol phosphomannosylinositol phosphoceramide A (C26) [Golgi] + diglyceride (1-16:1, 2-16:1) [Golgi membrane]. inositolphosphotransferase (PI (1-16:1, 2-16:1) MIPC-A (C26)) (EC 2.-.-.-), encoded by IPT1 [YDR072C]. PMID 18296751, 9368028.
- mannosylinositol phosphorylceramide A (C26) [Golgi] + 1-phosphatidyl-1D-myo-inositol (1-18:0, 2-16:1) [Golgi membrane] → inositol phosphomannosylinositol phosphoceramide A (C26) [Golgi] + diglyceride (1-18:0, 2-16:1) [Golgi membrane]. inositolphosphotransferase (PI (1-18:0, 2-16:1) MIPC-A (C26)) (EC 2.-.-.-), encoded by IPT1 [YDR072C]. PMID 18296751, 9368028.
- mannosylinositol phosphorylceramide A (C26) [Golgi] + 1-phosphatidyl-1D-myo-inositol (1-18:1, 2-16:1) [Golgi membrane] → inositol phosphomannosylinositol phosphoceramide A (C26) [Golgi] + diglyceride (1-18:1, 2-16:1) [Golgi membrane]. inositolphosphotransferase (PI (1-18:1, 2-16:1) MIPC-A (C26)) (EC 2.-.-.-), encoded by IPT1 [YDR072C]. PMID 18296751, 9368028.
- mannosylinositol phosphorylceramide A (C26) [Golgi] + 1-phosphatidyl-1D-myo-inositol (1-16:0, 2-18:1) [Golgi membrane] → inositol phosphomannosylinositol phosphoceramide A (C26) [Golgi] + diglyceride (1-16:0, 2-18:1) [Golgi membrane]. inositolphosphotransferase (PI (1-16:0, 2-18:1) MIPC-A (C26)) (EC 2.-.-.-), encoded by IPT1 [YDR072C]. PMID 18296751, 9368028.
- mannosylinositol phosphorylceramide A (C26) [Golgi] + 1-phosphatidyl-1D-myo-inositol (1-16:1, 2-18:1) [Golgi membrane] → inositol phosphomannosylinositol phosphoceramide A (C26) [Golgi] + diglyceride (1-16:1, 2-18:1) [Golgi membrane]. inositolphosphotransferase (PI (1-16:1, 2-18:1) MIPC-A (C26)) (EC 2.-.-.-), encoded by IPT1 [YDR072C]. PMID 18296751, 9368028.
- mannosylinositol phosphorylceramide A (C26) [Golgi] + 1-phosphatidyl-1D-myo-inositol (1-18:0, 2-18:1) [Golgi membrane] → inositol phosphomannosylinositol phosphoceramide A (C26) [Golgi] + diglyceride (1-18:0, 2-18:1) [Golgi membrane]. inositolphosphotransferase (PI (1-18:0, 2-18:1) MIPC-A (C26)) (EC 2.-.-.-), encoded by IPT1 [YDR072C]. PMID 18296751, 9368028.
- mannosylinositol phosphorylceramide A (C26) [Golgi] + 1-phosphatidyl-1D-myo-inositol (1-18:1, 2-18:1) [Golgi membrane] → inositol phosphomannosylinositol phosphoceramide A (C26) [Golgi] + diglyceride (1-18:1, 2-18:1) [Golgi membrane]. inositolphosphotransferase (PI (1-18:1, 2-18:1) MIPC-A (C26)) (EC 2.-.-.-), encoded by IPT1 [YDR072C]. PMID 18296751, 9368028.
- GDP-alpha-D-mannose + inositol-P-ceramide B' (C24) → GDP + H+ + mannosylinositol phosphorylceramide B' (C24) in the Golgi. MIPC synthase (EC 2.-.-.-, 2.4.-.-), encoded by (CSG2 [YBR036C] and CSH1 [YBR161W]) or (CSG2 [YBR036C] and SUR1 [YPL057C]). PMID 12954640, 18296751. model.S(604,599) curated (PR #222)
- mannosylinositol phosphorylceramide B' (C24) [Golgi] + 1-phosphatidyl-1D-myo-inositol (1-16:0, 2-16:1) [Golgi membrane] → inositol phosphomannosylinositol phosphoceramide B' (C24) [Golgi] + diglyceride (1-16:0, 2-16:1) [Golgi membrane]. inositolphosphotransferase (PI (1-16:0, 2-16:1) MIPC-B' (C24)) (EC 2.-.-.-), encoded by IPT1 [YDR072C]. PMID 18296751, 9368028.
- mannosylinositol phosphorylceramide B' (C24) [Golgi] + 1-phosphatidyl-1D-myo-inositol (1-16:1, 2-16:1) [Golgi membrane] → inositol phosphomannosylinositol phosphoceramide B' (C24) [Golgi] + diglyceride (1-16:1, 2-16:1) [Golgi membrane]. inositolphosphotransferase (PI (1-16:1, 2-16:1) MIPC-B' (C24)) (EC 2.-.-.-), encoded by IPT1 [YDR072C]. PMID 18296751, 9368028.
- mannosylinositol phosphorylceramide B' (C24) [Golgi] + 1-phosphatidyl-1D-myo-inositol (1-18:0, 2-16:1) [Golgi membrane] → inositol phosphomannosylinositol phosphoceramide B' (C24) [Golgi] + diglyceride (1-18:0, 2-16:1) [Golgi membrane]. inositolphosphotransferase (PI (1-18:0, 2-16:1) MIPC-B' (C24)) (EC 2.-.-.-), encoded by IPT1 [YDR072C]. PMID 18296751, 9368028.
- mannosylinositol phosphorylceramide B' (C24) [Golgi] + 1-phosphatidyl-1D-myo-inositol (1-18:1, 2-16:1) [Golgi membrane] → inositol phosphomannosylinositol phosphoceramide B' (C24) [Golgi] + diglyceride (1-18:1, 2-16:1) [Golgi membrane]. inositolphosphotransferase (PI (1-18:1, 2-16:1) MIPC-B' (C24)) (EC 2.-.-.-), encoded by IPT1 [YDR072C]. PMID 18296751, 9368028.
- mannosylinositol phosphorylceramide B' (C24) [Golgi] + 1-phosphatidyl-1D-myo-inositol (1-16:0, 2-18:1) [Golgi membrane] → inositol phosphomannosylinositol phosphoceramide B' (C24) [Golgi] + diglyceride (1-16:0, 2-18:1) [Golgi membrane]. inositolphosphotransferase (PI (1-16:0, 2-18:1) MIPC-B' (C24)) (EC 2.-.-.-), encoded by IPT1 [YDR072C]. PMID 18296751, 9368028.
- mannosylinositol phosphorylceramide B' (C24) [Golgi] + 1-phosphatidyl-1D-myo-inositol (1-16:1, 2-18:1) [Golgi membrane] → inositol phosphomannosylinositol phosphoceramide B' (C24) [Golgi] + diglyceride (1-16:1, 2-18:1) [Golgi membrane]. inositolphosphotransferase (PI (1-16:1, 2-18:1) MIPC-B' (C24)) (EC 2.-.-.-), encoded by IPT1 [YDR072C]. PMID 18296751, 9368028.
- mannosylinositol phosphorylceramide B' (C24) [Golgi] + 1-phosphatidyl-1D-myo-inositol (1-18:0, 2-18:1) [Golgi membrane] → inositol phosphomannosylinositol phosphoceramide B' (C24) [Golgi] + diglyceride (1-18:0, 2-18:1) [Golgi membrane]. inositolphosphotransferase (PI (1-18:0, 2-18:1) MIPC-B' (C24)) (EC 2.-.-.-), encoded by IPT1 [YDR072C]. PMID 18296751, 9368028.
- mannosylinositol phosphorylceramide B' (C24) [Golgi] + 1-phosphatidyl-1D-myo-inositol (1-18:1, 2-18:1) [Golgi membrane] → inositol phosphomannosylinositol phosphoceramide B' (C24) [Golgi] + diglyceride (1-18:1, 2-18:1) [Golgi membrane]. inositolphosphotransferase (PI (1-18:1, 2-18:1) MIPC-B' (C24)) (EC 2.-.-.-), encoded by IPT1 [YDR072C]. PMID 18296751, 9368028.
- GDP-alpha-D-mannose + inositol-P-ceramide B' (C26) → GDP + H+ + mannosylinositol phosphorylceramide B' (C26) in the Golgi. MIPC synthase (EC 2.-.-.-, 2.4.-.-), encoded by (CSG2 [YBR036C] and CSH1 [YBR161W]) or (CSG2 [YBR036C] and SUR1 [YPL057C]). PMID 12954640, 18296751. model.S(604,600) curated (PR #222)
- mannosylinositol phosphorylceramide B' (C26) [Golgi] + 1-phosphatidyl-1D-myo-inositol (1-16:0, 2-16:1) [Golgi membrane] → inositol phosphomannosylinositol phosphoceramide B' (C26) [Golgi] + diglyceride (1-16:0, 2-16:1) [Golgi membrane]. inositolphosphotransferase (PI (1-16:0, 2-16:1) MIPC-B' (C26)) (EC 2.-.-.-), encoded by IPT1 [YDR072C]. PMID 18296751, 9368028.
- mannosylinositol phosphorylceramide B' (C26) [Golgi] + 1-phosphatidyl-1D-myo-inositol (1-16:1, 2-16:1) [Golgi membrane] → inositol phosphomannosylinositol phosphoceramide B' (C26) [Golgi] + diglyceride (1-16:1, 2-16:1) [Golgi membrane]. inositolphosphotransferase (PI (1-16:1, 2-16:1) MIPC-B' (C26)) (EC 2.-.-.-), encoded by IPT1 [YDR072C]. PMID 18296751, 9368028.
- mannosylinositol phosphorylceramide B' (C26) [Golgi] + 1-phosphatidyl-1D-myo-inositol (1-18:0, 2-16:1) [Golgi membrane] → inositol phosphomannosylinositol phosphoceramide B' (C26) [Golgi] + diglyceride (1-18:0, 2-16:1) [Golgi membrane]. inositolphosphotransferase (PI (1-18:0, 2-16:1) MIPC-B' (C26)) (EC 2.-.-.-), encoded by IPT1 [YDR072C]. PMID 18296751, 9368028.
- mannosylinositol phosphorylceramide B' (C26) [Golgi] + 1-phosphatidyl-1D-myo-inositol (1-18:1, 2-16:1) [Golgi membrane] → inositol phosphomannosylinositol phosphoceramide B' (C26) [Golgi] + diglyceride (1-18:1, 2-16:1) [Golgi membrane]. inositolphosphotransferase (PI (1-18:1, 2-16:1) MIPC-B' (C26)) (EC 2.-.-.-), encoded by IPT1 [YDR072C]. PMID 18296751, 9368028.
- mannosylinositol phosphorylceramide B' (C26) [Golgi] + 1-phosphatidyl-1D-myo-inositol (1-16:0, 2-18:1) [Golgi membrane] → inositol phosphomannosylinositol phosphoceramide B' (C26) [Golgi] + diglyceride (1-16:0, 2-18:1) [Golgi membrane]. inositolphosphotransferase (PI (1-16:0, 2-18:1) MIPC-B' (C26)) (EC 2.-.-.-), encoded by IPT1 [YDR072C]. PMID 18296751, 9368028.
- mannosylinositol phosphorylceramide B' (C26) [Golgi] + 1-phosphatidyl-1D-myo-inositol (1-16:1, 2-18:1) [Golgi membrane] → inositol phosphomannosylinositol phosphoceramide B' (C26) [Golgi] + diglyceride (1-16:1, 2-18:1) [Golgi membrane]. inositolphosphotransferase (PI (1-16:1, 2-18:1) MIPC-B' (C26)) (EC 2.-.-.-), encoded by IPT1 [YDR072C]. PMID 18296751, 9368028.
- mannosylinositol phosphorylceramide B' (C26) [Golgi] + 1-phosphatidyl-1D-myo-inositol (1-18:0, 2-18:1) [Golgi membrane] → inositol phosphomannosylinositol phosphoceramide B' (C26) [Golgi] + diglyceride (1-18:0, 2-18:1) [Golgi membrane]. inositolphosphotransferase (PI (1-18:0, 2-18:1) MIPC-B' (C26)) (EC 2.-.-.-), encoded by IPT1 [YDR072C]. PMID 18296751, 9368028.
- mannosylinositol phosphorylceramide B' (C26) [Golgi] + 1-phosphatidyl-1D-myo-inositol (1-18:1, 2-18:1) [Golgi membrane] → inositol phosphomannosylinositol phosphoceramide B' (C26) [Golgi] + diglyceride (1-18:1, 2-18:1) [Golgi membrane]. inositolphosphotransferase (PI (1-18:1, 2-18:1) MIPC-B' (C26)) (EC 2.-.-.-), encoded by IPT1 [YDR072C]. PMID 18296751, 9368028.
- GDP-alpha-D-mannose + inositol-P-ceramide B (C24) → GDP + H+ + mannosylinositol phosphorylceramide B (C24) in the Golgi. MIPC synthase (EC 2.-.-.-, 2.4.-.-), encoded by (CSG2 [YBR036C] and CSH1 [YBR161W]) or (CSG2 [YBR036C] and SUR1 [YPL057C]). PMID 12954640, 18296751. model.S(604,601) curated (PR #222)
- mannosylinositol phosphorylceramide B (C24) [Golgi] + 1-phosphatidyl-1D-myo-inositol (1-16:0, 2-16:1) [Golgi membrane] → inositol phosphomannosylinositol phosphoceramide B (C24) [Golgi] + diglyceride (1-16:0, 2-16:1) [Golgi membrane]. inositolphosphotransferase (PI (1-16:0, 2-16:1) MIPC-B (C24)) (EC 2.-.-.-), encoded by IPT1 [YDR072C]. PMID 18296751, 9368028.
- mannosylinositol phosphorylceramide B (C24) [Golgi] + 1-phosphatidyl-1D-myo-inositol (1-16:1, 2-16:1) [Golgi membrane] → inositol phosphomannosylinositol phosphoceramide B (C24) [Golgi] + diglyceride (1-16:1, 2-16:1) [Golgi membrane]. inositolphosphotransferase (PI (1-16:1, 2-16:1) MIPC-B (C24)) (EC 2.-.-.-), encoded by IPT1 [YDR072C]. PMID 18296751, 9368028.
- mannosylinositol phosphorylceramide B (C24) [Golgi] + 1-phosphatidyl-1D-myo-inositol (1-18:0, 2-16:1) [Golgi membrane] → inositol phosphomannosylinositol phosphoceramide B (C24) [Golgi] + diglyceride (1-18:0, 2-16:1) [Golgi membrane]. inositolphosphotransferase (PI (1-18:0, 2-16:1) MIPC-B (C24)) (EC 2.-.-.-), encoded by IPT1 [YDR072C]. PMID 18296751, 9368028.
- mannosylinositol phosphorylceramide B (C24) [Golgi] + 1-phosphatidyl-1D-myo-inositol (1-18:1, 2-16:1) [Golgi membrane] → inositol phosphomannosylinositol phosphoceramide B (C24) [Golgi] + diglyceride (1-18:1, 2-16:1) [Golgi membrane]. inositolphosphotransferase (PI (1-18:1, 2-16:1) MIPC-B (C24)) (EC 2.-.-.-), encoded by IPT1 [YDR072C]. PMID 18296751, 9368028.
- mannosylinositol phosphorylceramide B (C24) [Golgi] + 1-phosphatidyl-1D-myo-inositol (1-16:0, 2-18:1) [Golgi membrane] → inositol phosphomannosylinositol phosphoceramide B (C24) [Golgi] + diglyceride (1-16:0, 2-18:1) [Golgi membrane]. inositolphosphotransferase (PI (1-16:0, 2-18:1) MIPC-B (C24)) (EC 2.-.-.-), encoded by IPT1 [YDR072C]. PMID 18296751, 9368028.
- mannosylinositol phosphorylceramide B (C24) [Golgi] + 1-phosphatidyl-1D-myo-inositol (1-16:1, 2-18:1) [Golgi membrane] → inositol phosphomannosylinositol phosphoceramide B (C24) [Golgi] + diglyceride (1-16:1, 2-18:1) [Golgi membrane]. inositolphosphotransferase (PI (1-16:1, 2-18:1) MIPC-B (C24)) (EC 2.-.-.-), encoded by IPT1 [YDR072C]. PMID 18296751, 9368028.
- mannosylinositol phosphorylceramide B (C24) [Golgi] + 1-phosphatidyl-1D-myo-inositol (1-18:0, 2-18:1) [Golgi membrane] → inositol phosphomannosylinositol phosphoceramide B (C24) [Golgi] + diglyceride (1-18:0, 2-18:1) [Golgi membrane]. inositolphosphotransferase (PI (1-18:0, 2-18:1) MIPC-B (C24)) (EC 2.-.-.-), encoded by IPT1 [YDR072C]. PMID 18296751, 9368028.
- mannosylinositol phosphorylceramide B (C24) [Golgi] + 1-phosphatidyl-1D-myo-inositol (1-18:1, 2-18:1) [Golgi membrane] → inositol phosphomannosylinositol phosphoceramide B (C24) [Golgi] + diglyceride (1-18:1, 2-18:1) [Golgi membrane]. inositolphosphotransferase (PI (1-18:1, 2-18:1) MIPC-B (C24)) (EC 2.-.-.-), encoded by IPT1 [YDR072C]. PMID 18296751, 9368028.
- GDP-alpha-D-mannose + inositol-P-ceramide B (C26) → GDP + H+ + mannosylinositol phosphorylceramide B (C26) in the Golgi. MIPC synthase (EC 2.-.-.-, 2.4.-.-), encoded by (CSG2 [YBR036C] and CSH1 [YBR161W]) or (CSG2 [YBR036C] and SUR1 [YPL057C]). PMID 12954640, 18296751. model.S(604,602) curated (PR #222)
- mannosylinositol phosphorylceramide B (C26) [Golgi] + 1-phosphatidyl-1D-myo-inositol (1-16:0, 2-16:1) [Golgi membrane] → inositol phosphomannosylinositol phosphoceramide B (C26) [Golgi] + diglyceride (1-16:0, 2-16:1) [Golgi membrane]. inositolphosphotransferase (PI (1-16:0, 2-16:1) MIPC-B (C26)) (EC 2.-.-.-), encoded by IPT1 [YDR072C]. PMID 18296751, 9368028.
- mannosylinositol phosphorylceramide B (C26) [Golgi] + 1-phosphatidyl-1D-myo-inositol (1-16:1, 2-16:1) [Golgi membrane] → inositol phosphomannosylinositol phosphoceramide B (C26) [Golgi] + diglyceride (1-16:1, 2-16:1) [Golgi membrane]. inositolphosphotransferase (PI (1-16:1, 2-16:1) MIPC-B (C26)) (EC 2.-.-.-), encoded by IPT1 [YDR072C]. PMID 18296751, 9368028.
- mannosylinositol phosphorylceramide B (C26) [Golgi] + 1-phosphatidyl-1D-myo-inositol (1-18:0, 2-16:1) [Golgi membrane] → inositol phosphomannosylinositol phosphoceramide B (C26) [Golgi] + diglyceride (1-18:0, 2-16:1) [Golgi membrane]. inositolphosphotransferase (PI (1-18:0, 2-16:1) MIPC-B (C26)) (EC 2.-.-.-), encoded by IPT1 [YDR072C]. PMID 18296751, 9368028.
- mannosylinositol phosphorylceramide B (C26) [Golgi] + 1-phosphatidyl-1D-myo-inositol (1-18:1, 2-16:1) [Golgi membrane] → inositol phosphomannosylinositol phosphoceramide B (C26) [Golgi] + diglyceride (1-18:1, 2-16:1) [Golgi membrane]. inositolphosphotransferase (PI (1-18:1, 2-16:1) MIPC-B (C26)) (EC 2.-.-.-), encoded by IPT1 [YDR072C]. PMID 18296751, 9368028.
- mannosylinositol phosphorylceramide B (C26) [Golgi] + 1-phosphatidyl-1D-myo-inositol (1-16:0, 2-18:1) [Golgi membrane] → inositol phosphomannosylinositol phosphoceramide B (C26) [Golgi] + diglyceride (1-16:0, 2-18:1) [Golgi membrane]. inositolphosphotransferase (PI (1-16:0, 2-18:1) MIPC-B (C26)) (EC 2.-.-.-), encoded by IPT1 [YDR072C]. PMID 18296751, 9368028.
- mannosylinositol phosphorylceramide B (C26) [Golgi] + 1-phosphatidyl-1D-myo-inositol (1-16:1, 2-18:1) [Golgi membrane] → inositol phosphomannosylinositol phosphoceramide B (C26) [Golgi] + diglyceride (1-16:1, 2-18:1) [Golgi membrane]. inositolphosphotransferase (PI (1-16:1, 2-18:1) MIPC-B (C26)) (EC 2.-.-.-), encoded by IPT1 [YDR072C]. PMID 18296751, 9368028.
- mannosylinositol phosphorylceramide B (C26) [Golgi] + 1-phosphatidyl-1D-myo-inositol (1-18:0, 2-18:1) [Golgi membrane] → inositol phosphomannosylinositol phosphoceramide B (C26) [Golgi] + diglyceride (1-18:0, 2-18:1) [Golgi membrane]. inositolphosphotransferase (PI (1-18:0, 2-18:1) MIPC-B (C26)) (EC 2.-.-.-), encoded by IPT1 [YDR072C]. PMID 18296751, 9368028.
- mannosylinositol phosphorylceramide B (C26) [Golgi] + 1-phosphatidyl-1D-myo-inositol (1-18:1, 2-18:1) [Golgi membrane] → inositol phosphomannosylinositol phosphoceramide B (C26) [Golgi] + diglyceride (1-18:1, 2-18:1) [Golgi membrane]. inositolphosphotransferase (PI (1-18:1, 2-18:1) MIPC-B (C26)) (EC 2.-.-.-), encoded by IPT1 [YDR072C]. PMID 18296751, 9368028.
- GDP-alpha-D-mannose + inositol-P-ceramide C (C24) → GDP + H+ + mannosylinositol phosphorylceramide C (C24) in the Golgi. MIPC synthase (EC 2.-.-.-, 2.4.-.-), encoded by (CSG2 [YBR036C] and CSH1 [YBR161W]) or (CSG2 [YBR036C] and SUR1 [YPL057C]). PMID 12954640, 18296751. model.S(604,603) curated (PR #222)
- mannosylinositol phosphorylceramide C (C24) [Golgi] + 1-phosphatidyl-1D-myo-inositol (1-16:0, 2-16:1) [Golgi membrane] → inositol phosphomannosylinositol phosphoceramide C (C24) [Golgi] + diglyceride (1-16:0, 2-16:1) [Golgi membrane]. inositolphosphotransferase (PI (1-16:0, 2-16:1) MIPC-C (C24)) (EC 2.-.-.-), encoded by IPT1 [YDR072C]. PMID 18296751, 9368028.
- mannosylinositol phosphorylceramide C (C24) [Golgi] + 1-phosphatidyl-1D-myo-inositol (1-16:1, 2-16:1) [Golgi membrane] → inositol phosphomannosylinositol phosphoceramide C (C24) [Golgi] + diglyceride (1-16:1, 2-16:1) [Golgi membrane]. inositolphosphotransferase (PI (1-16:1, 2-16:1) MIPC-C (C24)) (EC 2.-.-.-), encoded by IPT1 [YDR072C]. PMID 18296751, 9368028.
- mannosylinositol phosphorylceramide C (C24) [Golgi] + 1-phosphatidyl-1D-myo-inositol (1-18:0, 2-16:1) [Golgi membrane] → inositol phosphomannosylinositol phosphoceramide C (C24) [Golgi] + diglyceride (1-18:0, 2-16:1) [Golgi membrane]. inositolphosphotransferase (PI (1-18:0, 2-16:1) MIPC-C (C24)) (EC 2.-.-.-), encoded by IPT1 [YDR072C]. PMID 18296751, 9368028.
- mannosylinositol phosphorylceramide C (C24) [Golgi] + 1-phosphatidyl-1D-myo-inositol (1-18:1, 2-16:1) [Golgi membrane] → inositol phosphomannosylinositol phosphoceramide C (C24) [Golgi] + diglyceride (1-18:1, 2-16:1) [Golgi membrane]. inositolphosphotransferase (PI (1-18:1, 2-16:1) MIPC-C (C24)) (EC 2.-.-.-), encoded by IPT1 [YDR072C]. PMID 18296751, 9368028.
- mannosylinositol phosphorylceramide C (C24) [Golgi] + 1-phosphatidyl-1D-myo-inositol (1-16:0, 2-18:1) [Golgi membrane] → inositol phosphomannosylinositol phosphoceramide C (C24) [Golgi] + diglyceride (1-16:0, 2-18:1) [Golgi membrane]. inositolphosphotransferase (PI (1-16:0, 2-18:1) MIPC-C (C24)) (EC 2.-.-.-), encoded by IPT1 [YDR072C]. PMID 18296751, 9368028.
- mannosylinositol phosphorylceramide C (C24) [Golgi] + 1-phosphatidyl-1D-myo-inositol (1-16:1, 2-18:1) [Golgi membrane] → inositol phosphomannosylinositol phosphoceramide C (C24) [Golgi] + diglyceride (1-16:1, 2-18:1) [Golgi membrane]. inositolphosphotransferase (PI (1-16:1, 2-18:1) MIPC-C (C24)) (EC 2.-.-.-), encoded by IPT1 [YDR072C]. PMID 18296751, 9368028.
- mannosylinositol phosphorylceramide C (C24) [Golgi] + 1-phosphatidyl-1D-myo-inositol (1-18:0, 2-18:1) [Golgi membrane] → inositol phosphomannosylinositol phosphoceramide C (C24) [Golgi] + diglyceride (1-18:0, 2-18:1) [Golgi membrane]. inositolphosphotransferase (PI (1-18:0, 2-18:1) MIPC-C (C24)) (EC 2.-.-.-), encoded by IPT1 [YDR072C]. PMID 18296751, 9368028.
- mannosylinositol phosphorylceramide C (C24) [Golgi] + 1-phosphatidyl-1D-myo-inositol (1-18:1, 2-18:1) [Golgi membrane] → inositol phosphomannosylinositol phosphoceramide C (C24) [Golgi] + diglyceride (1-18:1, 2-18:1) [Golgi membrane]. inositolphosphotransferase (PI (1-18:1, 2-18:1) MIPC-C (C24)) (EC 2.-.-.-), encoded by IPT1 [YDR072C]. PMID 18296751, 9368028.
- GDP-alpha-D-mannose + inositol-P-ceramide C (C26) → GDP + H+ + mannosylinositol phosphorylceramide C (C26) in the Golgi. MIPC synthase (EC 2.-.-.-, 2.4.-.-), encoded by (CSG2 [YBR036C] and CSH1 [YBR161W]) or (CSG2 [YBR036C] and SUR1 [YPL057C]). PMID 12954640, 18296751. model.S(604,604) curated (PR #222)
- mannosylinositol phosphorylceramide C (C26) [Golgi] + 1-phosphatidyl-1D-myo-inositol (1-16:0, 2-16:1) [Golgi membrane] → inositol phosphomannosylinositol phosphoceramide C (C26) [Golgi] + diglyceride (1-16:0, 2-16:1) [Golgi membrane]. inositolphosphotransferase (PI (1-16:0, 2-16:1) MIPC-C (C26)) (EC 2.-.-.-), encoded by IPT1 [YDR072C]. PMID 18296751, 9368028.
- mannosylinositol phosphorylceramide C (C26) [Golgi] + 1-phosphatidyl-1D-myo-inositol (1-16:1, 2-16:1) [Golgi membrane] → inositol phosphomannosylinositol phosphoceramide C (C26) [Golgi] + diglyceride (1-16:1, 2-16:1) [Golgi membrane]. inositolphosphotransferase (PI (1-16:1, 2-16:1) MIPC-C (C26)) (EC 2.-.-.-), encoded by IPT1 [YDR072C]. PMID 18296751, 9368028.
- mannosylinositol phosphorylceramide C (C26) [Golgi] + 1-phosphatidyl-1D-myo-inositol (1-18:0, 2-16:1) [Golgi membrane] → inositol phosphomannosylinositol phosphoceramide C (C26) [Golgi] + diglyceride (1-18:0, 2-16:1) [Golgi membrane]. inositolphosphotransferase (PI (1-18:0, 2-16:1) MIPC-C (C26)) (EC 2.-.-.-), encoded by IPT1 [YDR072C]. PMID 18296751, 9368028.
- mannosylinositol phosphorylceramide C (C26) [Golgi] + 1-phosphatidyl-1D-myo-inositol (1-18:1, 2-16:1) [Golgi membrane] → inositol phosphomannosylinositol phosphoceramide C (C26) [Golgi] + diglyceride (1-18:1, 2-16:1) [Golgi membrane]. inositolphosphotransferase (PI (1-18:1, 2-16:1) MIPC-C (C26)) (EC 2.-.-.-), encoded by IPT1 [YDR072C]. PMID 18296751, 9368028.
- mannosylinositol phosphorylceramide C (C26) [Golgi] + 1-phosphatidyl-1D-myo-inositol (1-16:0, 2-18:1) [Golgi membrane] → inositol phosphomannosylinositol phosphoceramide C (C26) [Golgi] + diglyceride (1-16:0, 2-18:1) [Golgi membrane]. inositolphosphotransferase (PI (1-16:0, 2-18:1) MIPC-C (C26)) (EC 2.-.-.-), encoded by IPT1 [YDR072C]. PMID 18296751, 9368028.
- mannosylinositol phosphorylceramide C (C26) [Golgi] + 1-phosphatidyl-1D-myo-inositol (1-16:1, 2-18:1) [Golgi membrane] → inositol phosphomannosylinositol phosphoceramide C (C26) [Golgi] + diglyceride (1-16:1, 2-18:1) [Golgi membrane]. inositolphosphotransferase (PI (1-16:1, 2-18:1) MIPC-C (C26)) (EC 2.-.-.-), encoded by IPT1 [YDR072C]. PMID 18296751, 9368028.
- mannosylinositol phosphorylceramide C (C26) [Golgi] + 1-phosphatidyl-1D-myo-inositol (1-18:0, 2-18:1) [Golgi membrane] → inositol phosphomannosylinositol phosphoceramide C (C26) [Golgi] + diglyceride (1-18:0, 2-18:1) [Golgi membrane]. inositolphosphotransferase (PI (1-18:0, 2-18:1) MIPC-C (C26)) (EC 2.-.-.-), encoded by IPT1 [YDR072C]. PMID 18296751, 9368028.
- mannosylinositol phosphorylceramide C (C26) [Golgi] + 1-phosphatidyl-1D-myo-inositol (1-18:1, 2-18:1) [Golgi membrane] → inositol phosphomannosylinositol phosphoceramide C (C26) [Golgi] + diglyceride (1-18:1, 2-18:1) [Golgi membrane]. inositolphosphotransferase (PI (1-18:1, 2-18:1) MIPC-C (C26)) (EC 2.-.-.-), encoded by IPT1 [YDR072C]. PMID 18296751, 9368028.
- GDP-alpha-D-mannose + inositol-P-ceramide D (C24) → GDP + H+ + mannosylinositol phosphorylceramide D (C24) in the Golgi. MIPC synthase (EC 2.-.-.-, 2.4.-.-), encoded by (CSG2 [YBR036C] and CSH1 [YBR161W]) or (CSG2 [YBR036C] and SUR1 [YPL057C]). PMID 12954640, 18296751. model.S(604,605) curated (PR #222)
- mannosylinositol phosphorylceramide D (C24) [Golgi] + 1-phosphatidyl-1D-myo-inositol (1-16:0, 2-16:1) [Golgi membrane] → inositol phosphomannosylinositol phosphoceramide D (C24) [Golgi] + diglyceride (1-16:0, 2-16:1) [Golgi membrane]. inositolphosphotransferase (PI (1-16:0, 2-16:1) MIPC-D (C24)) (EC 2.-.-.-), encoded by IPT1 [YDR072C]. PMID 18296751, 9368028.
- mannosylinositol phosphorylceramide D (C24) [Golgi] + 1-phosphatidyl-1D-myo-inositol (1-16:1, 2-16:1) [Golgi membrane] → inositol phosphomannosylinositol phosphoceramide D (C24) [Golgi] + diglyceride (1-16:1, 2-16:1) [Golgi membrane]. inositolphosphotransferase (PI (1-16:1, 2-16:1) MIPC-D (C24)) (EC 2.-.-.-), encoded by IPT1 [YDR072C]. PMID 18296751, 9368028.
- mannosylinositol phosphorylceramide D (C24) [Golgi] + 1-phosphatidyl-1D-myo-inositol (1-18:0, 2-16:1) [Golgi membrane] → inositol phosphomannosylinositol phosphoceramide D (C24) [Golgi] + diglyceride (1-18:0, 2-16:1) [Golgi membrane]. inositolphosphotransferase (PI (1-18:0, 2-16:1) MIPC-D (C24)) (EC 2.-.-.-), encoded by IPT1 [YDR072C]. PMID 18296751, 9368028.
- mannosylinositol phosphorylceramide D (C24) [Golgi] + 1-phosphatidyl-1D-myo-inositol (1-18:1, 2-16:1) [Golgi membrane] → inositol phosphomannosylinositol phosphoceramide D (C24) [Golgi] + diglyceride (1-18:1, 2-16:1) [Golgi membrane]. inositolphosphotransferase (PI (1-18:1, 2-16:1) MIPC-D (C24)) (EC 2.-.-.-), encoded by IPT1 [YDR072C]. PMID 18296751, 9368028.
- mannosylinositol phosphorylceramide D (C24) [Golgi] + 1-phosphatidyl-1D-myo-inositol (1-16:0, 2-18:1) [Golgi membrane] → inositol phosphomannosylinositol phosphoceramide D (C24) [Golgi] + diglyceride (1-16:0, 2-18:1) [Golgi membrane]. inositolphosphotransferase (PI (1-16:0, 2-18:1) MIPC-D (C24)) (EC 2.-.-.-), encoded by IPT1 [YDR072C]. PMID 18296751, 9368028.
- mannosylinositol phosphorylceramide D (C24) [Golgi] + 1-phosphatidyl-1D-myo-inositol (1-16:1, 2-18:1) [Golgi membrane] → inositol phosphomannosylinositol phosphoceramide D (C24) [Golgi] + diglyceride (1-16:1, 2-18:1) [Golgi membrane]. inositolphosphotransferase (PI (1-16:1, 2-18:1) MIPC-D (C24)) (EC 2.-.-.-), encoded by IPT1 [YDR072C]. PMID 18296751, 9368028.
- mannosylinositol phosphorylceramide D (C24) [Golgi] + 1-phosphatidyl-1D-myo-inositol (1-18:0, 2-18:1) [Golgi membrane] → inositol phosphomannosylinositol phosphoceramide D (C24) [Golgi] + diglyceride (1-18:0, 2-18:1) [Golgi membrane]. inositolphosphotransferase (PI (1-18:0, 2-18:1) MIPC-D (C24)) (EC 2.-.-.-), encoded by IPT1 [YDR072C]. PMID 18296751, 9368028.
- mannosylinositol phosphorylceramide D (C24) [Golgi] + 1-phosphatidyl-1D-myo-inositol (1-18:1, 2-18:1) [Golgi membrane] → inositol phosphomannosylinositol phosphoceramide D (C24) [Golgi] + diglyceride (1-18:1, 2-18:1) [Golgi membrane]. inositolphosphotransferase (PI (1-18:1, 2-18:1) MIPC-D (C24)) (EC 2.-.-.-), encoded by IPT1 [YDR072C]. PMID 18296751, 9368028.
- GDP-alpha-D-mannose + inositol-P-ceramide D (C26) → GDP + H+ + mannosylinositol phosphorylceramide D (C26) in the Golgi. MIPC synthase (EC 2.-.-.-, 2.4.-.-), encoded by (CSG2 [YBR036C] and CSH1 [YBR161W]) or (CSG2 [YBR036C] and SUR1 [YPL057C]). PMID 12954640, 18296751. model.S(604,606) curated (PR #222)
- mannosylinositol phosphorylceramide D (C26) [Golgi] + 1-phosphatidyl-1D-myo-inositol (1-16:0, 2-16:1) [Golgi membrane] → inositol phosphomannosylinositol phosphoceramide D (C26) [Golgi] + diglyceride (1-16:0, 2-16:1) [Golgi membrane]. inositolphosphotransferase (PI (1-16:0, 2-16:1) MIPC-D (C26)) (EC 2.-.-.-), encoded by IPT1 [YDR072C]. PMID 18296751, 9368028.
- mannosylinositol phosphorylceramide D (C26) [Golgi] + 1-phosphatidyl-1D-myo-inositol (1-16:1, 2-16:1) [Golgi membrane] → inositol phosphomannosylinositol phosphoceramide D (C26) [Golgi] + diglyceride (1-16:1, 2-16:1) [Golgi membrane]. inositolphosphotransferase (PI (1-16:1, 2-16:1) MIPC-D (C26)) (EC 2.-.-.-), encoded by IPT1 [YDR072C]. PMID 18296751, 9368028.
- mannosylinositol phosphorylceramide D (C26) [Golgi] + 1-phosphatidyl-1D-myo-inositol (1-18:0, 2-16:1) [Golgi membrane] → inositol phosphomannosylinositol phosphoceramide D (C26) [Golgi] + diglyceride (1-18:0, 2-16:1) [Golgi membrane]. inositolphosphotransferase (PI (1-18:0, 2-16:1) MIPC-D (C26)) (EC 2.-.-.-), encoded by IPT1 [YDR072C]. PMID 18296751, 9368028.
- mannosylinositol phosphorylceramide D (C26) [Golgi] + 1-phosphatidyl-1D-myo-inositol (1-18:1, 2-16:1) [Golgi membrane] → inositol phosphomannosylinositol phosphoceramide D (C26) [Golgi] + diglyceride (1-18:1, 2-16:1) [Golgi membrane]. inositolphosphotransferase (PI (1-18:1, 2-16:1) MIPC-D (C26)) (EC 2.-.-.-), encoded by IPT1 [YDR072C]. PMID 18296751, 9368028.
- mannosylinositol phosphorylceramide D (C26) [Golgi] + 1-phosphatidyl-1D-myo-inositol (1-16:0, 2-18:1) [Golgi membrane] → inositol phosphomannosylinositol phosphoceramide D (C26) [Golgi] + diglyceride (1-16:0, 2-18:1) [Golgi membrane]. inositolphosphotransferase (PI (1-16:0, 2-18:1) MIPC-D (C26)) (EC 2.-.-.-), encoded by IPT1 [YDR072C]. PMID 18296751, 9368028.
- mannosylinositol phosphorylceramide D (C26) [Golgi] + 1-phosphatidyl-1D-myo-inositol (1-16:1, 2-18:1) [Golgi membrane] → inositol phosphomannosylinositol phosphoceramide D (C26) [Golgi] + diglyceride (1-16:1, 2-18:1) [Golgi membrane]. inositolphosphotransferase (PI (1-16:1, 2-18:1) MIPC-D (C26)) (EC 2.-.-.-), encoded by IPT1 [YDR072C]. PMID 18296751, 9368028.
- mannosylinositol phosphorylceramide D (C26) [Golgi] + 1-phosphatidyl-1D-myo-inositol (1-18:0, 2-18:1) [Golgi membrane] → inositol phosphomannosylinositol phosphoceramide D (C26) [Golgi] + diglyceride (1-18:0, 2-18:1) [Golgi membrane]. inositolphosphotransferase (PI (1-18:0, 2-18:1) MIPC-D (C26)) (EC 2.-.-.-), encoded by IPT1 [YDR072C]. PMID 18296751, 9368028.
- mannosylinositol phosphorylceramide D (C26) [Golgi] + 1-phosphatidyl-1D-myo-inositol (1-18:1, 2-18:1) [Golgi membrane] → inositol phosphomannosylinositol phosphoceramide D (C26) [Golgi] + diglyceride (1-18:1, 2-18:1) [Golgi membrane]. inositolphosphotransferase (PI (1-18:1, 2-18:1) MIPC-D (C26)) (EC 2.-.-.-), encoded by IPT1 [YDR072C]. PMID 18296751, 9368028.

Genes: CSG2, CSH1, SUR1, IPT1